DP (cumbof/muODE): 1,4-dichlorobenzene degradation
Organism: an organism or community that the file does not name
3 reactions and 1 gene.

1. 3-oxoadipate:NAD+ oxidoreductase, EC 1.3.1.32
   H+ + NADH + Maleylacetate => NAD + 3-Oxoadipate  (cytosol)
   Genes: DS996359_1_158
   KEGG R02988; MetaNetX MNXR107871

2. 3-oxoadipate:NADP+ oxidoreductase, EC 1.3.1.32
   H+ + NADPH + Maleylacetate => NADP + 3-Oxoadipate  (cytosol)
   Genes: DS996359_1_158
   KEGG R02989; MetaNetX MNXR107872

3. maleylacetate reductase, EC 1.3.1.32
   H+ + NADH + 5-Methylmaleylacetate => NAD + 2-Methyl-3-oxoadipate  (cytosol)
   Genes: DS996359_1_158